Nicotinate and nicotinamide metabolism in Pelosinus fermentans JBW45
Subsystem of KBase model GCF_000271665.2, a genome-scale metabolic model of Pelosinus fermentans JBW45. It holds 12 reactions and 11 genes.
The model file names no subsystems; reactions are grouped by the subsystem or pathway that their identifiers have in BiGG, VMH, KEGG or MetaCyc, so a group may be only a fragment of its pathway.

1. Nicotinamide ribonucleotide phosphohydrolase, EC 3.1.3.5
   H2O + Nicotinamide ribonucleotide => Phosphate + N-Ribosylnicotinamide  (cytosol)
   Genes: JBW_RS05880 and JBW_RS01235
   KEGG R02323

2. N-Ribosylnicotinamide:orthophosphate ribosyltransferase, EC 2.4.2.1
   Phosphate + N-Ribosylnicotinamide <=> H+ + Nicotinamide + Ribose 1-phosphate  (cytosol)
   Genes: JBW_RS14770 and JBW_RS06395
   KEGG R02294

3. Nicotinate D-ribonucleoside:orthophosphate ribosyltransferase, EC 2.4.2.1
   Phosphate + Nicotinate D-ribonucleoside <=> H+ + Niacin + Ribose 1-phosphate  (cytosol)
   Genes: JBW_RS14770 and JBW_RS06395
   KEGG R02295

4. Nicotinate D-ribonucleotide:diphosphate phosphoribosyltransferase, EC 2.4.2.11
   PPi + Nicotinate ribonucleotide <=> PRPP + Niacin  (cytosol)
   Genes: JBW_RS09235
   KEGG R01724

5. Nicotinate-nucleotide:pyrophosphate phosphoribosyltransferase (carboxylating), EC 2.4.2.19
   H+ + PRPP + Quinolinate => CO2 + PPi + Nicotinate ribonucleotide  (cytosol)
   Genes: JBW_RS15715
   KEGG R03348

6. Nicotinate D-ribonucleotide phosphohydrolase, EC 3.1.3.5
   H2O + Nicotinate ribonucleotide => Phosphate + Nicotinate D-ribonucleoside  (cytosol)
   Genes: JBW_RS05880 and JBW_RS01235
   KEGG R03346

7. ATP:nicotinamide-nucleotide adenylyltransferase, EC 2.7.7.1, 2.7.7.18
   ATP + Nicotinate ribonucleotide <=> PPi + Deamido-NAD  (cytosol)
   Genes: JBW_RS08805
   KEGG R03005

8. Deamido-NAD+:L-glutamine amido-ligase (AMP-forming), EC 6.3.5.1
   H2O + ATP + L-Glutamine + Deamido-NAD => NAD + PPi + AMP + L-Glutamate + 2 H+  (cytosol)
   Genes: JBW_RS09635
   KEGG R00257

9. deamido-NAD+:ammonia ligase (AMP-forming), EC 6.3.1.5, 6.3.5.1
   ATP + NH3 + Deamido-NAD => NAD + PPi + AMP + 2 H+  (cytosol)
   Genes: JBW_RS09635
   KEGG R00189

10. ATP:NAD+ 2'-phosphotransferase, EC 2.7.1.23
   ATP + NAD <=> NADP + ADP + H+  (cytosol)
   Genes: JBW_RS12010
   KEGG R00104

11. L-aspartate:oxygen oxidoreductase, EC 1.4.3.16
   O2 + L-Aspartate => H2O2 + H+ + Iminoaspartate  (cytosol)
   Genes: JBW_RS15720
   KEGG R00481

12. glycerone phosphate:iminosuccinate alkyltransferase (cyclizing), EC 2.5.1.72
   Glycerone-phosphate + Iminoaspartate => 2 H2O + Phosphate + Quinolinate  (cytosol)
   Genes: JBW_RS15725
   KEGG R04292